One subsystem of 428_or_mb1_mdr_rdr_dp_mb2_lib_bz_fix (JorgeAEP/JorgeEspejel_MasterThesis), a genome-scale metabolic model of an organism or community that the file does not name: 3 reactions and 4 genes.
The model file names no subsystems; reactions are grouped by the subsystem or pathway that their identifiers have in BiGG, VMH, KEGG or MetaCyc, so a group may be only a fragment of its pathway.

1. A6PAG
   ATP + D-Galactose -> ADP + H+ + D-Galactose 6-phosphate  (cytosol)

2. D Fructose 1 phosphate D glyceraldehyde 3 phosphate lyase, EC 4.1.2.13
   D-Fructose 1-phosphate <-> Dihydroxyacetone phosphate + D-Glyceraldehyde  (cytosol)
   Genes: IHNGAE_00046 or IHNGAE_02813

3. Mannose 1 phosphate guanylyltransferase, EC 2.7.7.13
   GTP + H+ + D-Mannose 1-phosphate -> GDP-D-mannose + Diphosphate  (cytosol)
   Genes: IHNGAE_00055 or IHNGAE_01436

Genes: IHNGAE_00046, IHNGAE_02813, IHNGAE_00055, IHNGAE_01436

Subsystem: Fructose and mannose metabolism